Efferocytosis - Xylella fastidiosa M23
KEGG pathway xfn04148
Organism: Xylella fastidiosa M23 (Prokaryotes > Bacteria > other Gammaproteobacteria > Xylella)
Projected from a reference pathway through KEGG orthologs, so not all of it need apply to this organism.
Class: Cellular Processes > Transport and catabolism

[Genes]
* XfasM23_0540: arginase/agmatinase/formiminoglutamase family protein [K01476; EC 3.5.3.1]
* XfasM23_1880: ubiquinol-cytochrome c reductase, iron-sulfur subunit [K00411; EC 7.1.1.8]
